One subsystem of SRR9274701.asm1 (Gibbons-Lab/2021_microbiome_course_data), a genome-scale metabolic model of an organism or community that the file does not name: 4 reactions and 8 genes.
The model file names no subsystems; reactions are grouped by the subsystem or pathway that their identifiers have in BiGG, VMH, KEGG or MetaCyc, so a group may be only a fragment of its pathway.

1. Methylglyoxal synthase, EC 4.2.3.3
   Dihydroxyacetone phosphate -> Methylglyoxal + Phosphate  (cytosol)
   Genes: k141_41_101 (can also be spontaneous)
   Rhea 17937, 17938; KEGG R01016; MetaNetX MNXR101551

2. Aldose reductase (methylglyoxal), EC 1.1.1.-
   H+ + Methylglyoxal + NADPH -> Acetol cytosol + NADP+  (cytosol)
   Genes: k141_18_7 or k141_18_9 or k141_22_156 or k141_31_5 or k141_3_183 or k141_55_35
   Rhea 27986, 27987; KEGG R02528; MetaNetX MNXR95788

3. D-Lactaldehyde:NAD+ 1-oxidoreductase, EC 1.1.1.78, 1.1.1.79
   H+ + Methylglyoxal + NADH -> D-Lactaldehyde + NAD+  (cytosol)
   Genes: k141_22_156 or k141_3_183
   Rhea 24528, 24529; KEGG R02527; MetaNetX MNXR101008

4. Lacaldehyde reductase (R-propane-1,2-diol forming), EC 1.1.1.77
   H+ + D-Lactaldehyde + NADH <-> (R)-Propane-1,2-diol + NAD+  (cytosol)
   Genes: k141_3_183 or k141_41_63
   Rhea 23872, 23873; KEGG R03080; MetaNetX MNXR95713

Genes: k141_18_7, k141_18_9, k141_22_156, k141_31_5, k141_3_183, k141_55_35, k141_41_63, k141_41_101

Subsystem: Methylglyoxal Metabolism